# Cardiolipin Biosynthesis CL(22:5(4Z,7Z,10Z,13Z,16Z)/18:1(9Z)/22:6(4Z,7Z,10Z,13Z,16Z,19Z)/18:1(11Z)) (SMP0095399, PW096420)

Organism: Rattus norvegicus
Category: Metabolic

## Summary
Cardiolipin (CL) is an important component of the inner mitochondrial membrane where it constitutes about 20% of the total lipid composition. It is essential for the optimal function of numerous enzymes that are involved in mitochondrial energy metabolism (Wikipedia). Cardiolipin biosynthesis occurs mainly in the mitochondria, but there also exists an alternative synthesis route for CDP-diacylglycerol that takes place in the endoplasmic reticulum. This second route may supplement this pathway. All membrane-localized enzymes are coloured dark green in the image. First, dihydroxyacetone phosphate (or glycerone phosphate) from glycolysis is used by the cytosolic enzyme glycerol-3-phosphate dehydrogenase [NAD(+)] to synthesize sn-glycerol 3-phosphate. Second, the mitochondrial outer membrane enzyme glycerol-3-phosphate acyltransferase esterifies an acyl-group to the sn-1 position of sn-glycerol 3-phosphate to form 1-acyl-sn-glycerol 3-phosphate (lysophosphatidic acid or LPA). Third, the enzyme 1-acyl-sn-glycerol-3-phosphate acyltransferase converts LPA into phosphatidic acid (PA or 1,2-diacyl-sn-glycerol 3-phosphate) by esterifying an acyl-group to the sn-2 position of the glycerol backbone. PA is then transferred to the inner mitochondrial membrane to continue cardiolipin synthesis. Fourth, magnesium-dependent phosphatidate cytidylyltransferase catalyzes the conversion of PA into CDP-diacylglycerol. Fifth, CDP-diacylglycerol--glycerol-3-phosphate 3-phosphatidyltransferase synthesizes phosphatidylglycerophosphate (PGP). Sixth, phosphatidylglycerophosphatase and protein-tyrosine phosphatase dephosphorylates PGP to form phosphatidylglycerol (PG). Last, cardiolipin synthase catalyzes the synthesis of cardiolipin by transferring a phosphatidyl group from a second CDP-diacylglycerol to PG. It requires a divalent metal cation cofactor.

## Steps
1. NADH + Dihydroxyacetone phosphate + Hydrogen Ion => NAD + Glycerol 3-phosphate; catalysed by Glycerol-3-phosphate dehydrogenase [NAD(+)], cytoplasmic (Gpd1l)
2. Osbondoyl-CoA + Glycerol 3-phosphate => Coenzyme A + LPA(22:5(4Z,7Z,10Z,13Z,16Z)/0:0); catalysed by Glycerol-3-phosphate acyltransferase 2, mitochondrial (Gpat2)
3. Oleoyl-CoA + LPA(22:5(4Z,7Z,10Z,13Z,16Z)/0:0) => Coenzyme A + PA(22:5(4Z,7Z,10Z,13Z,16Z)/18:1(9Z)); catalysed by 1-acylglycerol-3-phosphate O-acyltransferase 1
4. Transport: PA(22:5(4Z,7Z,10Z,13Z,16Z)/18:1(9Z)) [Mitochondrial Outer Membrane] => PA(22:5(4Z,7Z,10Z,13Z,16Z)/18:1(9Z)) [Mitochondrial Inner Membrane]
5. PA(22:5(4Z,7Z,10Z,13Z,16Z)/18:1(9Z)) + Cytidine triphosphate => CDP-DG(22:5(4Z,7Z,10Z,13Z,16Z)/18:1(9Z)) + Pyrophosphate; catalysed by Phosphatidate cytidylyltransferase (Cds2); EC 2.7.7.41
6. CDP-DG(22:5(4Z,7Z,10Z,13Z,16Z)/18:1(9Z)) + Glycerol 3-phosphate => Cytidine monophosphate + PGP(22:5(4Z,7Z,10Z,13Z,16Z)/18:1(9Z)); catalysed by CDP-diacylglycerol--glycerol-3-phosphate 3-phosphatidyltransferase (Pgs1); EC 2.7.8.5
7. Water + PGP(22:5(4Z,7Z,10Z,13Z,16Z)/18:1(9Z)) => PG(22:5(4Z,7Z,10Z,13Z,16Z)/18:1(9Z)) + Phosphate; catalysed by Phosphatidylglycerophosphatase and protein-tyrosine phosphatase 1 (Ptpmt1)
8. CDP-DG(22:6(4Z,7Z,10Z,13Z,16Z,19Z)/18:1(11Z)) + PG(22:5(4Z,7Z,10Z,13Z,16Z)/18:1(9Z)) => Cytidine monophosphate + CL(22:5(4Z,7Z,10Z,13Z,16Z)/18:1(9Z)/22:6(4Z,7Z,10Z,13Z,16Z,19Z)/18:1(11Z)); catalysed by Cardiolipin synthase (CMP-forming) (Crls1)

## Linked pathways
Glycolysis via Dihydroxyacetone phosphate

## Proteins
Phosphatidate cytidylyltransferase (Cds2, G3V8W2); Phosphatidylglycerophosphatase and protein-tyrosine phosphatase 1 (Ptpmt1, G3V7B6); CDP-diacylglycerol--glycerol-3-phosphate 3-phosphatidyltransferase (Pgs1, D4A5W8); Cardiolipin synthase (CMP-forming) (Crls1, Q5U2V5); Glycerol-3-phosphate dehydrogenase [NAD(+)] (Gpd1l, D3ZAP9); Glycerol-3-phosphate acyltransferase 2, mitochondrial (Gpat2, D3ZI76); 1-acylglycerol-3-phosphate O-acyltransferase 1

## Metabolites
CDP-DG(22:5(4Z,7Z,10Z,13Z,16Z)/18:1(9Z)); CDP-DG(22:6(4Z,7Z,10Z,13Z,16Z,19Z)/18:1(11Z)); CL(22:5(4Z,7Z,10Z,13Z,16Z)/18:1(9Z)/22:6(4Z,7Z,10Z,13Z,16Z,19Z)/18:1(11Z)); Coenzyme A; Cytidine monophosphate; Cytidine triphosphate; Dihydroxyacetone phosphate; Glycerol 3-phosphate; Hydrogen Ion; LPA(22:5(4Z,7Z,10Z,13Z,16Z)/0:0); NAD; NADH; Oleoyl-CoA; Osbondoyl-CoA; PA(22:5(4Z,7Z,10Z,13Z,16Z)/18:1(9Z)); PG(22:5(4Z,7Z,10Z,13Z,16Z)/18:1(9Z)); PGP(22:5(4Z,7Z,10Z,13Z,16Z)/18:1(9Z)); Phosphate; Pyrophosphate; Water